Metabolic pathways - Candidatus Vesicomyidisocius calyptogenae (part 4 of 4)
KEGG pathway vok01100
Organism: Candidatus Vesicomyidisocius calyptogenae (Prokaryotes > Bacteria > other Gammaproteobacteria > Vesicomyidisocius)
Derived from the reference map by orthology, which does not show that the pathway is active here.

Further reactions:
  (2E)-Octadecenoyl-[acp] <=> Octadecanoyl-[acyl-carrier protein]. (2E)-Octadecenoyl-[acp] + NADH + H+ <=> Octadecanoyl-[acyl-carrier protein] + NAD+ (R07765, EC 1.3.1.9). Catalysed by enoyl-[acyl-carrier protein] reductase I: fabI.
  CoA <=> Acyl-carrier protein. CoA + Apo-[acyl-carrier protein] <=> Adenosine 3',5'-bisphosphate + Acyl-carrier protein (R01625, EC 2.7.8.7). Catalysed by holo-[acyl-carrier protein] synthase: acpS (COSY_0563).
  L-Glutamate <=> L-Glutamine. L-Glutamine + H2O <=> L-Glutamate + Ammonia (R00256, EC 6.3.5.5). Catalysed by carbamoyl-phosphate synthase large subunit: carB; carbamoyl-phosphate synthase small subunit: carA.
  2-Oxoglutarate <=> L-Glutamate. 2 L-Glutamate + NADP+ <=> L-Glutamine + 2-Oxoglutarate + NADPH + H+ (R00114, EC 1.4.1.13). Catalysed by glutamate synthase (NADPH) large chain: gltB; glutamate synthase (NADPH) small chain: gltD.
  (4R)-4-Hydroxy-2-oxoglutarate <=> L-erythro-4-Hydroxyglutamate. L-erythro-4-Hydroxyglutamate + 2-Oxoglutarate <=> (4R)-4-Hydroxy-2-oxoglutarate + L-Glutamate (R05052, EC 2.6.1.1). Catalysed by aspartate aminotransferase: aspB.
  (4R)-4-Hydroxy-2-oxoglutarate <=> L-erythro-4-Hydroxyglutamate. D-Aspartate + (4R)-4-Hydroxy-2-oxoglutarate <=> Oxaloacetate + L-erythro-4-Hydroxyglutamate (R05053, EC 2.6.1.21). Catalysed by D-alanine transaminase: COSY_0432.
  Glyoxylate <=> Glycolate. Glycolate + Acceptor <=> Glyoxylate + Reduced acceptor (R00476, EC 1.1.99.14). Catalysed by glycolate dehydrogenase FAD-linked subunit: glcD; glycolate dehydrogenase FAD-binding subunit: COSY_0295; glycolate dehydrogenase iron-sulfur subunit: glcF.
  L-Serine + Glyoxylate <=> Glycine + Hydroxypyruvate. L-Serine + Pyruvate <=> Hydroxypyruvate + L-Alanine (R00585, EC 2.6.1.51). Catalysed by alanine-glyoxylate transaminase / serine-glyoxylate transaminase / serine-pyruvate transaminase: COSY_0293.
  Pyruvate <=> Acetyl-CoA. Pyruvate + CoA + NAD+ <=> Acetyl-CoA + CO2 + NADH + H+ (R00209, EC 1.2.1.104). Catalysed by pyruvate dehydrogenase E1 component: aceE (COSY_0425); dihydrolipoyl dehydrogenase: lpdA; pyruvate dehydrogenase E2 component (dihydrolipoyllysine-residue acetyltransferase): aceF (COSY_0863).
  L-Cysteate <=> 3-Sulfopyruvate. L-Cysteate + 2-Oxoglutarate <=> 3-Sulfopyruvate + L-Glutamate (R02433, EC 2.6.1.1). Catalysed by aspartate aminotransferase: aspB.
  Pyruvate <=> D-Alanine. D-Alanine + 2-Oxoglutarate <=> Pyruvate + D-Glutamate (R01148, EC 2.6.1.21). Catalysed by D-alanine transaminase: COSY_0432.
  D-Alanine <=> D-Alanyl-D-alanine. ATP + 2 D-Alanine <=> ADP + Orthophosphate + D-Alanyl-D-alanine (R01150, EC 6.3.2.4). Catalysed by D-alanine-D-alanine ligase: ddlB (COSY_0701).
  Pyruvate <=> D-Alanine. D-Amino acid + Pyruvate <=> 2-Oxo acid + D-Alanine (R01344, EC 2.6.1.21). Catalysed by D-alanine transaminase: COSY_0432.
  3-Sulfinylpyruvate <=> 3-Sulfino-L-alanine. 3-Sulfino-L-alanine + 2-Oxoglutarate <=> 3-Sulfinylpyruvate + L-Glutamate (R02619, EC 2.6.1.1). Catalysed by aspartate aminotransferase: aspB.
  3-Sulfino-L-alanine <=> L-Cysteine. L-Cysteine + Oxygen <=> 3-Sulfino-L-alanine (R00893, EC 1.13.11.20). Catalysed by cysteine dioxygenase: COSY_0626.
  L-Cysteine + [Enzyme]-cysteine <=> [Enzyme]-S-sulfanylcysteine. [Enzyme]-cysteine + L-Cysteine <=> [Enzyme]-S-sulfanylcysteine + L-Alanine (R07460, EC 2.8.1.7). Catalysed by cysteine desulfurase: iscS (COSY_0532).
  Mercaptopyruvate <=> L-Cysteine. L-Cysteine + 2-Oxoglutarate <=> Mercaptopyruvate + Glutamate (R00896, EC 2.6.1.1). Catalysed by aspartate aminotransferase: aspB.
  Phosphoenolpyruvate <=> Pyruvate. Nucleoside triphosphate + Pyruvate <=> NDP + Phosphoenolpyruvate (R02320, EC 2.7.1.40). Catalysed by pyruvate kinase: COSY_0073.
  Oxaloacetate <=> L-Aspartate. L-Aspartate + H2O + Oxygen <=> Oxaloacetate + Ammonia + Hydrogen peroxide (R00357, EC 1.4.3.16). Catalysed by L-aspartate oxidase: nadB.
  Oxaloacetate <=> Pyruvate. Oxaloacetate + 2 Sodium cation <=> Pyruvate + CO2 + 2 Sodium cation (R12212, EC 7.2.4.2). Catalysed by oxaloacetate decarboxylase (Na+ extruding) subunit alpha: oadA (COSY_0773); carboxybiotin decarboxylase: oadB (COSY_0772).
  2-Oxoglutarate <=> Succinyl-CoA. 2-Oxoglutarate + CoA + NAD+ <=> Succinyl-CoA + CO2 + NADH + H+ (R08549, EC 1.2.1.105). Catalysed by dihydrolipoyl dehydrogenase: lpdA.
  D-Phenylalanine <=> Phenylpyruvate. D-Phenylalanine + 2-Oxoglutarate <=> Phenylpyruvate + D-Glutamate (R01582, EC 2.6.1.21). Catalysed by D-alanine transaminase: COSY_0432.
  Itaconate <=> Itaconyl-CoA. ATP + Itaconate + CoA <=> ADP + Orthophosphate + Itaconyl-CoA (R02404, EC 6.2.1.5). Catalysed by succinyl-CoA synthetase alpha subunit: sucD; succinyl-CoA synthetase beta subunit: sucC.
  D-Fructose 6-phosphate <=> D-Fructose 1,6-bisphosphate. Diphosphate + D-Fructose 6-phosphate <=> Orthophosphate + D-Fructose 1,6-bisphosphate (R00764, EC 2.7.1.90). Catalysed by ATP-dependent phosphofructokinase / diphosphate-dependent phosphofructokinase: pfkA.
  GTP <=> Guanosine 3'-diphosphate 5'-triphosphate. ATP + GTP <=> AMP + Guanosine 3'-diphosphate 5'-triphosphate (R00429, EC 2.7.6.5). Catalysed by GTP diphosphokinase / guanosine-3',5'-bis(diphosphate) 3'-diphosphatase: spoT (COSY_0471).
  Guanosine 3',5'-bis(diphosphate) <=> GDP. Guanosine 3',5'-bis(diphosphate) + H2O <=> GDP + Diphosphate (R00336, EC 3.1.7.2). Catalysed by GTP diphosphokinase / guanosine-3',5'-bis(diphosphate) 3'-diphosphatase: spoT.
  GDP <=> GTP. GTP + Pyruvate <=> GDP + Phosphoenolpyruvate (R00430, EC 2.7.1.40). Catalysed by pyruvate kinase: COSY_0073.
  Xanthosine 5'-phosphate <=> Xanthosine. Xanthosine 5'-phosphate + H2O <=> Xanthosine + Orthophosphate (R02719, EC 3.1.3.5). Catalysed by 5'-nucleotidase: COSY_0615; 5'/3'-nucleotidase: surE.
  dGTP <=> dGMP. dGTP + H2O <=> dGMP + Diphosphate (R01855, EC 3.6.1.-). Catalysed by XTP/dITP diphosphohydrolase: COSY_0221.
  Deoxyguanosine <=> dGMP. dGMP + H2O <=> Deoxyguanosine + Orthophosphate (R01968, EC 3.1.3.5). Catalysed by 5'-nucleotidase: COSY_0615; 5'/3'-nucleotidase: surE.
  Dihydrofolate <=> Folate. Dihydrofolate + NAD+ <=> Folate + NADH + H+ (R02235, EC 1.5.1.3). Catalysed by dihydrofolate reductase: folA.
  Folate <=> Tetrahydrofolate. Tetrahydrofolate + 2 NAD+ <=> Folate + 2 NADH + 2 H+ (R00937, EC 1.5.1.3). Catalysed by dihydrofolate reductase: folA.
  Folinic acid <=> 5,10-Methenyltetrahydrofolate. ATP + Folinic acid + H+ <=> ADP + Orthophosphate + 5,10-Methenyltetrahydrofolate (R02301, EC 6.3.3.2). Catalysed by 5-formyltetrahydrofolate cyclo-ligase: COSY_0871.
  Tetrahydrofolate <=> 10-Formyltetrahydrofolate. L-Methionyl-tRNA + 10-Formyltetrahydrofolate <=> Tetrahydrofolate + N-Formylmethionyl-tRNA (R03940, EC 2.1.2.9). Catalysed by methionyl-tRNA formyltransferase: fmt (COSY_0715).
  Tetrahydrofolate <=> 5,10-Methenyltetrahydrofolate. 5'-Phosphoribosylglycinamide + 5,10-Methenyltetrahydrofolate + H2O <=> 5'-Phosphoribosyl-N-formylglycinamide + Tetrahydrofolate (R04326, EC 2.1.2.2). Catalysed by phosphoribosylglycinamide formyltransferase 1: purN.
  Folate <=> Tetrahydrofolate. Tetrahydrofolate + 2 NADP+ <=> Folate + 2 NADPH + 2 H+ (R00940, EC 1.5.1.3). Catalysed by dihydrofolate reductase: folA.
  Dihydrofolate <=> Folate. Dihydrofolate + NADP+ <=> Folate + NADPH + H+ (R02236, EC 1.5.1.3). Catalysed by dihydrofolate reductase: folA.
  Thiosulfate <=> Sulfite. Thiosulfate + Cyanide ion <=> Sulfite + Thiocyanate (R01931, EC 2.8.1.1). Catalysed by thiosulfate sulfurtransferase: COSY_0905.
  P1,P4-Bis(5'-adenosyl)tetraphosphate <=> ADP. P1,P4-Bis(5'-adenosyl)tetraphosphate + H2O <=> 2 ADP (R00125, EC 3.6.1.41). Catalysed by bis(5'-nucleosyl)-tetraphosphatase (symmetrical): apaH (COSY_0504).
  AMP <=> Adenosine. ATP + Adenosine <=> ADP + AMP (R00185, EC 2.7.1.20). Catalysed by adenosine kinase: COSY_0923.
  3',5'-Cyclic AMP <=> AMP. 3',5'-Cyclic AMP + H2O <=> AMP (R00191, EC 3.1.4.53). Catalysed by 3',5'-cyclic-AMP phosphodiesterase: COSY_0614.
  dATP <=> dADP. dATP + Pyruvate <=> dADP + Phosphoenolpyruvate (R01138, EC 2.7.1.40). Catalysed by pyruvate kinase: COSY_0073.
  dADP <=> dAMP. ATP + dAMP <=> ADP + dADP (R01547, EC 2.7.4.3). Catalysed by adenylate kinase: adk.
  dAMP <=> Deoxyadenosine. dAMP + H2O <=> Deoxyadenosine + Orthophosphate (R02088, EC 3.1.3.5). Catalysed by 5'-nucleotidase: COSY_0615; 5'/3'-nucleotidase: surE.
  Cob(I)yrinate a,c diamide <=> Adenosyl cobyrinate a,c diamide. Cob(I)yrinate a,c diamide + ATP <=> Adenosyl cobyrinate a,c diamide + Triphosphate (R05220, EC 2.5.1.17). Catalysed by cob(I)alamin adenosyltransferase: cobO.
  Dimethylallyl diphosphate <=> tRNA containing 6-isopentenyladenosine. Dimethylallyl diphosphate + tRNA adenine <=> Diphosphate + tRNA containing 6-isopentenyladenosine (R01122, EC 2.5.1.75). Catalysed by tRNA dimethylallyltransferase: miaA (COSY_0703).
  D-Fructose 1-phosphate <=> Glycerone phosphate. D-Fructose 1-phosphate <=> Glycerone phosphate + D-Glyceraldehyde (R02568, EC 4.1.2.13). Catalysed by fructose-bisphosphate aldolase, class II: fbaA.
  CMP <=> Cytidine. CMP + H2O <=> Cytidine + Orthophosphate (R00511, EC 3.1.3.5). Catalysed by 5'-nucleotidase: COSY_0615; 5'/3'-nucleotidase: surE.
  CDP <=> CMP. ATP + CMP <=> ADP + CDP (R00512, EC 2.7.4.25). Catalysed by CMP/dCMP kinase: cmk (COSY_0548).
  dUDP <=> dUMP. ATP + dUMP <=> ADP + dUDP (R02098, EC 2.7.4.9). Catalysed by dTMP kinase: tmk.
  dUMP <=> dCMP. dCMP + H2O <=> dUMP + Ammonia (R01663, EC 3.5.4.12). Catalysed by dCMP deaminase: COSY_0290.
  Glutaconyl-1-CoA <=> Crotonoyl-CoA. Glutaconyl-1-CoA <=> Crotonoyl-CoA + CO2 (R03028, EC 1.3.8.6, 7.2.4.5). Catalysed by carboxybiotin decarboxylase: oadB.
  D-Lysine <=> 6-Amino-2-oxohexanoate. D-Lysine + 2-Oxo acid <=> 6-Amino-2-oxohexanoate + D-Amino acid (R02851, EC 2.6.1.21). Catalysed by D-alanine transaminase: COSY_0432.
  L-Serine <=> 5,10-Methylenetetrahydromethanopterin. L-Serine + 5,6,7,8-Tetrahydromethanopterin <=> 5,10-Methylenetetrahydromethanopterin + Glycine + H2O (R09099, EC 2.1.2.1). Catalysed by glycine hydroxymethyltransferase: glyA.
  Uroporphyrinogen I <=> Coproporphyrinogen I. Uroporphyrinogen I <=> Coproporphyrinogen I + 4 CO2 (R04972, EC 4.1.1.37). Catalysed by uroporphyrinogen decarboxylase: hemE.
  Heme <=> Heme O. Heme + H2O + trans,trans-Farnesyl diphosphate <=> Heme O + Diphosphate (R07411, EC 2.5.1.141). Catalysed by heme o synthase: cyoE (COSY_0030).
  Heme O <=> Heme A. Heme O + H2O + 2 Acceptor <=> Heme A + 2 Reduced acceptor (R07412, EC 1.17.99.9). Catalysed by heme a synthase: COSY_0032.
  Hydroxyproline <=> L-1-Pyrroline-3-hydroxy-5-carboxylate. Hydroxyproline + NAD+ <=> L-1-Pyrroline-3-hydroxy-5-carboxylate + NADH + H+ (R03291, EC 1.5.1.2). Catalysed by pyrroline-5-carboxylate reductase: proC.
  Hydroxyproline <=> L-1-Pyrroline-3-hydroxy-5-carboxylate. Hydroxyproline + NADP+ <=> L-1-Pyrroline-3-hydroxy-5-carboxylate + NADPH + H+ (R03293, EC 1.5.1.2). Catalysed by pyrroline-5-carboxylate reductase: proC.
  alpha-D-Ribose 1-phosphate <=> D-Ribose 5-phosphate (R01057, EC 5.4.2.2). Catalysed by phosphomannomutase / phosphoglucomutase: COSY_0423.
  UMP <=> Uridine. UMP + H2O <=> Uridine + Orthophosphate (R00963, EC 3.1.3.5). Catalysed by 5'-nucleotidase: COSY_0615; 5'/3'-nucleotidase: surE.
  Thiamin diphosphate <=> Thiamin monophosphate. Thiamin diphosphate + H2O <=> Thiamin monophosphate + Orthophosphate (R00615, EC 3.6.1.-). Catalysed by ribosome biogenesis GTPase / thiamine phosphate phosphatase: COSY_0543.
  Thiamin diphosphate <=> Thiamin triphosphate. Thiamin diphosphate + ADP <=> Thiamin triphosphate + AMP (R11319, EC 2.7.4.3). Catalysed by adenylate kinase: adk.
  Inositol 1-phosphate <=> myo-Inositol. Inositol 1-phosphate + H2O <=> myo-Inositol + Orthophosphate (R01185, EC 3.1.3.25). Catalysed by myo-inositol-1(or 4)-monophosphatase: suhB.
  2-Polyprenyl-6-methoxy-1,4-benzoquinone <=> 2-Polyprenyl-3-methyl-6-methoxy-1,4-benzoquinone. 2-Polyprenyl-6-methoxy-1,4-benzoquinone + S-Adenosyl-L-methionine <=> 2-Polyprenyl-3-methyl-6-methoxy-1,4-benzoquinone + S-Adenosyl-L-homocysteine (R08774). Catalysed by demethylmenaquinone methyltransferase / 2-methoxy-6-polyprenyl-1,4-benzoquinol methylase: ubiE.
  meso-2,6-Diaminoheptanedioate <=> UDP-N-acetylmuramoyl-L-alanyl-gamma-D-glutamyl-meso-2,6-diaminopimelate. ATP + UDP-N-acetylmuramoyl-L-alanyl-D-glutamate + meso-2,6-Diaminoheptanedioate <=> ADP + Orthophosphate + UDP-N-acetylmuramoyl-L-alanyl-gamma-D-glutamyl-meso-2,6-diaminopimelate (R02788, EC 6.3.2.13). Catalysed by UDP-N-acetylmuramoyl-L-alanyl-D-glutamate--2,6-diaminopimelate ligase: murE (COSY_0160).
  UDP-N-acetylmuramoyl-L-alanyl-gamma-D-glutamyl-meso-2,6-diaminopimelate <=> UDP-N-acetylmuramoyl-L-alanyl-D-glutamyl-6-carboxy-L-lysyl-D-alanyl-D-alanine. ATP + UDP-N-acetylmuramoyl-L-alanyl-gamma-D-glutamyl-meso-2,6-diaminopimelate + D-Alanyl-D-alanine <=> ADP + Orthophosphate + UDP-N-acetylmuramoyl-L-alanyl-D-glutamyl-6-carboxy-L-lysyl-D-alanyl-D-alanine (R04617, EC 6.3.2.10). Catalysed by UDP-N-acetylmuramoyl-tripeptide--D-alanyl-D-alanine ligase: murF (COSY_0159).
  UDP-N-acetylmuramoyl-L-alanyl-D-glutamyl-6-carboxy-L-lysyl-D-alanyl-D-alanine <=> Undecaprenyl-diphospho-N-acetylmuramoyl-L-alanyl-D-glutamyl-meso-2,6-diaminopimeloyl-D-alanyl-D-alanine. UDP-N-acetylmuramoyl-L-alanyl-D-glutamyl-6-carboxy-L-lysyl-D-alanyl-D-alanine + di-trans,poly-cis-Undecaprenyl phosphate <=> UMP + Undecaprenyl-diphospho-N-acetylmuramoyl-L-alanyl-D-glutamyl-meso-2,6-diaminopimeloyl-D-alanyl-D-alanine (R05630, EC 2.7.8.13). Catalysed by phospho-N-acetylmuramoyl-pentapeptide-transferase: mraY (COSY_0291).
  Undecaprenyl-diphospho-N-acetylmuramoyl-L-alanyl-D-glutamyl-meso-2,6-diaminopimeloyl-D-alanyl-D-alanine <=> Undecaprenyl-diphospho-N-acetylmuramoyl-(N-acetylglucosamine)-L-alanyl-D-glutamyl-meso-2,6-diaminopimeloyl-D-alanyl-D-alanine. Undecaprenyl-diphospho-N-acetylmuramoyl-L-alanyl-D-glutamyl-meso-2,6-diaminopimeloyl-D-alanyl-D-alanine + UDP-N-acetyl-alpha-D-glucosamine <=> Undecaprenyl-diphospho-N-acetylmuramoyl-(N-acetylglucosamine)-L-alanyl-D-glutamyl-meso-2,6-diaminopimeloyl-D-alanyl-D-alanine + UDP (R05032, EC 2.4.1.227). Catalysed by UDP-N-acetylglucosamine--N-acetylmuramyl-(pentapeptide) pyrophosphoryl-undecaprenol N-acetylglucosamine transferase: murG (COSY_0460).
  O-Succinyl-L-homoserine <=> L-Homocysteine. O-Succinyl-L-homoserine + Hydrogen sulfide <=> L-Homocysteine + Succinate (R01288, EC 2.5.1.-). Catalysed by O-succinylhomoserine sulfhydrylase: metB (COSY_0898).
  Nicotinate D-ribonucleotide <=> Nicotinate D-ribonucleoside. Nicotinate D-ribonucleotide + H2O <=> Nicotinate D-ribonucleoside + Orthophosphate (R03346, EC 3.1.3.5). Catalysed by 5'-nucleotidase: COSY_0615; 5'/3'-nucleotidase: surE.
  NAD+ <=> NADP+. ATP + NAD+ <=> ADP + NADP+ (R00104, EC 2.7.1.23). Catalysed by NAD+ kinase: COSY_0954.
  dGDP <=> dGTP. dGTP + Pyruvate <=> dGDP + Phosphoenolpyruvate (R01858, EC 2.7.1.40). Catalysed by pyruvate kinase: COSY_0073.
  dGDP <=> dGMP. ATP + dGMP <=> ADP + dGDP (R02090, EC 2.7.4.8). Catalysed by guanylate kinase: gmk.
  dCDP <=> dCMP. ATP + dCMP <=> ADP + dCDP (R01665, EC 2.7.4.25). Catalysed by CMP/dCMP kinase: cmk.
  L-Alanine <=> D-Alanine (R00401, EC 5.1.1.1). Catalysed by alanine racemase: alr (COSY_0613).
  D-Arginine <=> 5-Guanidino-2-oxopentanoate. D-Arginine + 2-Oxo acid <=> 5-Guanidino-2-oxopentanoate + D-Amino acid (R02924, EC 2.6.1.21). Catalysed by D-alanine transaminase: COSY_0432.
  Indole <=> L-Tryptophan. L-Serine + Indole <=> L-Tryptophan + H2O (R00674, EC 4.2.1.20). Catalysed by tryptophan synthase alpha chain: trpA; tryptophan synthase beta chain: trpB.
  Pyridoxal phosphate <=> Pyridoxamine phosphate. Pyridoxamine phosphate + H2O + Oxygen <=> Pyridoxal phosphate + Ammonia + Hydrogen peroxide (R00277, EC 1.4.3.5). Catalysed by pyridoxamine 5'-phosphate oxidase: pdxH.
  Thymidine <=> dTMP. dTMP + H2O <=> Thymidine + Orthophosphate (R01569, EC 3.1.3.5). Catalysed by 5'-nucleotidase: COSY_0615; 5'/3'-nucleotidase: surE.
  7,8-Diaminononanoate <=> 8-Amino-7-(carboxyamino)nonanoate. 7,8-Diaminononanoate + CO2 <=> 8-Amino-7-(carboxyamino)nonanoate (R12933, EC 6.3.3.3). Catalysed by dethiobiotin synthetase: bioD.
  Biotin <=> Biotinyl-5'-AMP. ATP + Biotin <=> Diphosphate + Biotinyl-5'-AMP (R01074, EC 6.3.4.15). Catalysed by BirA family transcriptional regulator, biotin operon repressor / biotin---[acetyl-CoA-carboxylase] ligase: birA (COSY_0880).
  Biotinyl-5'-AMP <=> Holo-[carboxylase]. Biotinyl-5'-AMP + Apo-[carboxylase] <=> AMP + Holo-[carboxylase] (R05145, EC 6.3.4.15). Catalysed by BirA family transcriptional regulator, biotin operon repressor / biotin---[acetyl-CoA-carboxylase] ligase: birA.
  HCO3- <=> CO2. HCO3- + H+ <=> CO2 + H2O (R10092, EC 4.2.1.1). Catalysed by carbonic anhydrase: cynT (COSY_0883).
  7,8-Dihydrobiopterin <=> Biopterin. 7,8-Dihydrobiopterin + NADP+ <=> Biopterin + NADPH + H+ (R12644, EC 1.5.1.33). Catalysed by pteridine reductase: COSY_0407.
  Tetrahydrobiopterin <=> Biopterin. Tetrahydrobiopterin + 2 NADP+ <=> Biopterin + 2 NADPH + 2 H+ (R01812, EC 1.5.1.33). Catalysed by pteridine reductase: COSY_0407.
  Tetrahydrobiopterin <=> 7,8-Dihydrobiopterin. Tetrahydrobiopterin + NADP+ <=> 7,8-Dihydrobiopterin + NADPH + H+ (R11765, EC 1.5.1.3, 1.5.1.33). Catalysed by dihydrofolate reductase: folA; pteridine reductase: COSY_0407.
  O-Acetyl-L-serine <=> S-Sulfo-L-cysteine. O-Acetyl-L-serine + Thiosulfate <=> S-Sulfo-L-cysteine + Acetate (R03132, EC 2.5.1.144). Catalysed by S-sulfo-L-cysteine synthase (O-acetyl-L-serine-dependent): cysK (COSY_0708).
  Molybdoenzyme molybdenum cofactor <=> Guanylyl molybdenum cofactor. Molybdoenzyme molybdenum cofactor + GTP <=> Guanylyl molybdenum cofactor + Diphosphate (R11581, EC 2.7.7.77). Catalysed by molybdenum cofactor guanylyltransferase: mobA (COSY_0640).
  D-Tagatose 6-phosphate <=> D-Tagatose 1,6-bisphosphate. D-Tagatose 6-phosphate + ATP <=> D-Tagatose 1,6-bisphosphate + ADP (R03236, EC 2.7.1.11). Catalysed by ATP-dependent phosphofructokinase / diphosphate-dependent phosphofructokinase: pfkA.
  myo-Inositol 4-phosphate <=> myo-Inositol. myo-Inositol 4-phosphate + H2O <=> myo-Inositol + Orthophosphate (R01186, EC 3.1.3.25). Catalysed by myo-inositol-1(or 4)-monophosphatase: suhB.
  3'-Phosphoadenylyl sulfate <=> Adenylyl sulfate. 3'-Phosphoadenylyl sulfate + H2O <=> Adenylyl sulfate + Orthophosphate (R00508, EC 3.1.3.7). Catalysed by 3'(2'), 5'-bisphosphate nucleotidase: cysQ (COSY_0110).
  sn-Glycerol 3-phosphate <=> Glycerone phosphate. sn-Glycerol 3-phosphate + NAD+ <=> Glycerone phosphate + NADH + H+ (R00842, EC 1.1.1.94). Catalysed by glycerol-3-phosphate dehydrogenase (NAD(P)+): gpsA (COSY_0840).
  sn-Glycerol 3-phosphate <=> Glycerone phosphate. sn-Glycerol 3-phosphate + NADP+ <=> Glycerone phosphate + NADPH + H+ (R00844, EC 1.1.1.94). Catalysed by glycerol-3-phosphate dehydrogenase (NAD(P)+): gpsA.
  sn-Glycerol 3-phosphate <=> 1-Acyl-sn-glycerol 3-phosphate. Acyl phosphate + sn-Glycerol 3-phosphate <=> 1-Acyl-sn-glycerol 3-phosphate + Orthophosphate (R12241, EC 2.3.1.275). Catalysed by acyl phosphate:glycerol-3-phosphate acyltransferase: COSY_0858.
  CDP-diacylglycerol <=> Phosphatidylglycerophosphate. CDP-diacylglycerol + sn-Glycerol 3-phosphate <=> CMP + Phosphatidylglycerophosphate (R01801, EC 2.7.8.5). Catalysed by CDP-diacylglycerol---glycerol-3-phosphate 3-phosphatidyltransferase: pgsA (COSY_0157).
  CDP-diacylglycerol + Phosphatidylglycerol <=> Cardiolipin. Phosphatidylglycerol + CDP-diacylglycerol <=> Cardiolipin + CMP (R02030, EC 2.7.8.41). Catalysed by cardiolipin synthase (CMP-forming): COSY_0251.
  D-Glucose 6-phosphate <=> D-Fructose 6-phosphate (R00771, EC 5.3.1.9). Catalysed by glucose-6-phosphate isomerase: pgi.
  D-Ornithine <=> 5-Amino-2-oxopentanoic acid. D-Ornithine + 2-Oxo acid <=> 5-Amino-2-oxopentanoic acid + D-Amino acid (R02459, EC 2.6.1.21). Catalysed by D-alanine transaminase: COSY_0432.
  Cys-Gly <=> Glycine + L-Cysteine. Cys-Gly + H2O <=> L-Cysteine + Glycine (R00899, EC 3.4.11.1). Catalysed by leucyl aminopeptidase: pepA (COSY_0207).
  Glutathione <=> R-S-Glutathione. RX + Glutathione <=> Halide + R-S-Glutathione (R03522, EC 2.5.1.18). Catalysed by glutathione S-transferase: gst (COSY_0306).
  R-S-Cysteinylglycine <=> S-Substituted L-cysteine. R-S-Cysteinylglycine + H2O <=> S-Substituted L-cysteine + Glycine (R04951, EC 3.4.11.1). Catalysed by leucyl aminopeptidase: pepA.
  Glutathione disulfide <=> Glutathione. 2 Glutathione + NADP+ <=> Glutathione disulfide + NADPH + H+ (R00115, EC 1.8.1.7). Catalysed by glutathione reductase (NADPH): gor (COSY_0276).
  Trithionate <=> HSO3-. Trithionate + HO- + NAD+ + 2 H2O <=> 3 HSO3- + NADH + H+ (R00295, EC 1.8.1.22). Catalysed by dissimilatory sulfite reductase alpha subunit: dsrA; dissimilatory sulfite reductase beta subunit: dsrB; dissimilatory sulfite reductase flavoprotein subunit: dsrL.
  L-Asparagine <=> L-Aspartate. L-Asparagine + H2O <=> L-Aspartate + Ammonia (R00485, EC 3.5.1.1). Catalysed by L-asparaginase: COSY_0226.
  L-Asparagine <=> L-Aspartate. ATP + L-Aspartate + L-Glutamine + H2O <=> AMP + Diphosphate + L-Asparagine + L-Glutamate (R00578, EC 6.3.5.4). Catalysed by asparagine synthase (glutamine-hydrolysing): asnB (COSY_0351).
  ITP <=> IMP. ITP + H2O <=> IMP + Diphosphate (R00720, EC 3.6.1.66). Catalysed by XTP/dITP diphosphohydrolase: COSY_0221.
  ITP <=> IDP. ATP + IDP <=> ADP + ITP (R00722, EC 2.7.4.6). Catalysed by nucleoside-diphosphate kinase: ndk.
  ADP-ribose <=> D-Ribose 5-phosphate. ADP-ribose + H2O <=> AMP + D-Ribose 5-phosphate (R01054, EC 3.6.1.-). Catalysed by ADP compounds hydrolase: COSY_0105.
  Acyl-[acyl-carrier protein] <=> trans-2,3-Dehydroacyl-[acyl-carrier protein]. Acyl-[acyl-carrier protein] + NADP+ <=> trans-2,3-Dehydroacyl-[acyl-carrier protein] + NADPH + H+ (R01404, EC 1.3.1.10). Catalysed by enoyl-[acyl-carrier protein] reductase I: fabI.
  Cob(I)alamin <=> Cobamide coenzyme. ATP + Cob(I)alamin <=> Triphosphate + Cobamide coenzyme (R01492, EC 2.5.1.17). Catalysed by cob(I)alamin adenosyltransferase: cobO.
  Deoxycytidine <=> dCMP. dCMP + H2O <=> Deoxycytidine + Orthophosphate (R01664, EC 3.1.3.5). Catalysed by 5'-nucleotidase: COSY_0615; 5'/3'-nucleotidase: surE.
  Pyridoxal <=> Pyridoxamine. Pyridoxamine + H2O + Oxygen <=> Pyridoxal + Ammonia + Hydrogen peroxide (R01710, EC 1.4.3.5). Catalysed by pyridoxamine 5'-phosphate oxidase: pdxH.
  Pyridoxal <=> Pyridoxine. Pyridoxine + Oxygen <=> Pyridoxal + Hydrogen peroxide (R01711, EC 1.4.3.5). Catalysed by pyridoxamine 5'-phosphate oxidase: pdxH.
  O-Acetyl-L-homoserine <=> L-Homoserine. Acetyl-CoA + L-Homoserine <=> CoA + O-Acetyl-L-homoserine (R01776, EC 2.3.1.31). Catalysed by homoserine O-succinyltransferase/O-acetyltransferase: metA.
  Nicotinamide-beta-riboside <=> Nicotinamide D-ribonucleotide. Nicotinamide D-ribonucleotide + H2O <=> Nicotinamide-beta-riboside + Orthophosphate (R02323, EC 3.1.3.5). Catalysed by 5'-nucleotidase: COSY_0615; 5'/3'-nucleotidase: surE.
  Nicotinamide D-ribonucleotide <=> NAD+. ATP + Nicotinamide D-ribonucleotide <=> Diphosphate + NAD+ (R00137, EC 2.7.7.18). Catalysed by nicotinate-nucleotide adenylyltransferase: nadD.
  Deoxyuridine <=> dUMP. dUMP + H2O <=> Deoxyuridine + Orthophosphate (R02102, EC 3.1.3.5). Catalysed by 5'-nucleotidase: COSY_0615; 5'/3'-nucleotidase: surE.
  beta-D-Fructose 6-phosphate <=> alpha-D-Glucose 6-phosphate. alpha-D-Glucose 6-phosphate <=> beta-D-Fructose 6-phosphate (R02740, EC 5.3.1.9). Catalysed by glucose-6-phosphate isomerase: pgi.
  3-Oxoacyl-[acyl-carrier protein] <=> (3R)-3-Hydroxyacyl-[acyl-carrier protein]. (3R)-3-Hydroxyacyl-[acyl-carrier protein] + NADP+ <=> 3-Oxoacyl-[acyl-carrier protein] + NADPH + H+ (R02767, EC 1.1.1.100). Catalysed by 3-oxoacyl-[acyl-carrier protein] reductase: fabG.
  (3R)-3-Hydroxyacyl-[acyl-carrier protein] <=> trans-2,3-Dehydroacyl-[acyl-carrier protein]. (3R)-3-Hydroxyacyl-[acyl-carrier protein] <=> trans-2,3-Dehydroacyl-[acyl-carrier protein] + H2O (R10208, EC 4.2.1.59). Catalysed by 3-hydroxyacyl-[acyl-carrier protein] dehydratase / trans-2-decenoyl-[acyl-carrier protein] isomerase: fabA; 3-hydroxyacyl-[acyl-carrier-protein] dehydratase: fabZ.
  UDP-N-acetylmuramoyl-L-alanine <=> UDP-N-acetylmuramoyl-L-alanyl-D-glutamate. ATP + UDP-N-acetylmuramoyl-L-alanine + D-Glutamate <=> ADP + Orthophosphate + UDP-N-acetylmuramoyl-L-alanyl-D-glutamate (R02783, EC 6.3.2.9). Catalysed by UDP-N-acetylmuramoylalanine--D-glutamate ligase: murD (COSY_0704).
  UDP-N-acetylmuramoyl-L-alanyl-gamma-D-glutamyl-L-lysine <=> UDPMurNAc(oyl-L-Ala-D-gamma-Glu-L-Lys-D-Ala-D-Ala). ATP + UDP-N-acetylmuramoyl-L-alanyl-gamma-D-glutamyl-L-lysine + D-Alanyl-D-alanine <=> ADP + Orthophosphate + UDPMurNAc(oyl-L-Ala-D-gamma-Glu-L-Lys-D-Ala-D-Ala) (R04573, EC 6.3.2.10). Catalysed by UDP-N-acetylmuramoyl-tripeptide--D-alanyl-D-alanine ligase: murF.
  UDPMurNAc(oyl-L-Ala-D-gamma-Glu-L-Lys-D-Ala-D-Ala) <=> MurAc(oyl-L-Ala-D-gamma-Glu-L-Lys-D-Ala-D-Ala)-diphospho-undecaprenol. UDPMurNAc(oyl-L-Ala-D-gamma-Glu-L-Lys-D-Ala-D-Ala) + di-trans,poly-cis-Undecaprenyl phosphate <=> UMP + MurAc(oyl-L-Ala-D-gamma-Glu-L-Lys-D-Ala-D-Ala)-diphospho-undecaprenol (R05629, EC 2.7.8.13). Catalysed by phospho-N-acetylmuramoyl-pentapeptide-transferase: mraY.
  MurAc(oyl-L-Ala-D-gamma-Glu-L-Lys-D-Ala-D-Ala)-diphospho-undecaprenol <=> Undecaprenyl-diphospho-N-acetylmuramoyl-(N-acetylglucosamine)-L-alanyl-gamma-D-glutamyl-L-lysyl-D-alanyl-D-alanine. MurAc(oyl-L-Ala-D-gamma-Glu-L-Lys-D-Ala-D-Ala)-diphospho-undecaprenol + UDP-N-acetyl-alpha-D-glucosamine <=> Undecaprenyl-diphospho-N-acetylmuramoyl-(N-acetylglucosamine)-L-alanyl-gamma-D-glutamyl-L-lysyl-D-alanyl-D-alanine + UDP (R05662, EC 2.4.1.227). Catalysed by UDP-N-acetylglucosamine--N-acetylmuramyl-(pentapeptide) pyrophosphoryl-undecaprenol N-acetylglucosamine transferase: murG.
  XTP <=> Xanthosine 5'-phosphate. XTP + H2O <=> Xanthosine 5'-phosphate + Diphosphate (R02720, EC 3.6.1.66). Catalysed by XTP/dITP diphosphohydrolase: COSY_0221.
  Pantetheine <=> Pantetheine 4'-phosphate. ATP + Pantetheine <=> ADP + Pantetheine 4'-phosphate (R02971, EC 2.7.1.33). Catalysed by type III pantothenate kinase: COSY_0319.
  UDP-N-acetylmuramoyl-L-alanine <=> UDP-N-acetylmuramate. ATP + UDP-N-acetylmuramate + L-Alanine <=> ADP + Orthophosphate + UDP-N-acetylmuramoyl-L-alanine (R03193, EC 6.3.2.8). Catalysed by UDP-N-acetylmuramate--alanine ligase: murC (COSY_0699).
  3'-AMP <=> Adenosine. 3'-AMP + H2O <=> Adenosine + Orthophosphate (R01562, EC 3.1.3.6). Catalysed by 5'/3'-nucleotidase: surE.
  3'-UMP <=> Uridine. 3'-UMP + H2O <=> Uridine + Orthophosphate (R01877, EC 3.1.3.6). Catalysed by 5'/3'-nucleotidase: surE.
  Carbamate <=> Carbamoyl phosphate. ATP + Carbamate <=> ADP + Carbamoyl phosphate (R01395, EC 6.3.5.5). Catalysed by carbamoyl-phosphate synthase large subunit: carB; carbamoyl-phosphate synthase small subunit: carA.
  Glutaminyl-tRNA <=> L-Glutamine. ATP + L-Glutamine + tRNA(Gln) <=> AMP + Diphosphate + Glutaminyl-tRNA (R03652, EC 6.1.1.18). Catalysed by glutaminyl-tRNA synthetase: glnS (COSY_0816).
  Glutaminyl-tRNA <=> L-Glutamyl-tRNA(Gln). Glutaminyl-tRNA + L-Glutamate + Orthophosphate + ADP <=> L-Glutamyl-tRNA(Gln) + L-Glutamine + ATP + H2O (R03905, EC 6.3.5.7). Catalysed by aspartyl-tRNA(Asn)/glutamyl-tRNA(Gln) amidotransferase subunit A: gatA (COSY_0326); aspartyl-tRNA(Asn)/glutamyl-tRNA(Gln) amidotransferase subunit B: gatB (COSY_0327); aspartyl-tRNA(Asn)/glutamyl-tRNA(Gln) amidotransferase subunit C: gatC (COSY_0325).
  3'-CMP <=> Cytidine. 3'-CMP + H2O <=> Cytidine + Orthophosphate (R02370, EC 3.1.3.6). Catalysed by 5'/3'-nucleotidase: surE.
  Selenohomocysteine <=> L-Selenomethionine. Selenohomocysteine + 5-Methyltetrahydropteroyltri-L-glutamate <=> L-Selenomethionine + Tetrahydropteroyltri-L-glutamate (R09365, EC 2.1.1.13). Catalysed by 5-methyltetrahydrofolate--homocysteine methyltransferase: metH.
  L-Selenomethionine <=> Selenomethionyl-tRNA(Met). ATP + L-Selenomethionine + tRNA(Met) <=> AMP + Diphosphate + Selenomethionyl-tRNA(Met) (R04773, EC 6.1.1.10). Catalysed by methionyl-tRNA synthetase: metG (COSY_0525).
  Guanosine 3'-phosphate <=> Guanosine. Guanosine 3'-phosphate + H2O <=> Guanosine + Orthophosphate (R02148, EC 3.1.3.6). Catalysed by 5'/3'-nucleotidase: surE.
  (S)-2-Aminobutanoate <=> 2-Oxobutanoate. (S)-2-Aminobutanoate + 2-Oxoglutarate <=> 2-Oxobutanoate + L-Glutamate (R10991, EC 2.6.1.42). Catalysed by branched-chain amino acid aminotransferase: ilvE.
  (S)-2-Aminobutanoate <=> gamma-L-Glutamyl-L-2-aminobutyrate. ATP + L-Glutamate + (S)-2-Aminobutanoate <=> ADP + Orthophosphate + gamma-L-Glutamyl-L-2-aminobutyrate (R10993, EC 6.3.2.2). Catalysed by glutamate---cysteine ligase: gshA.
  gamma-L-Glutamyl-L-2-aminobutyrate <=> Ophthalmate. ATP + gamma-L-Glutamyl-L-2-aminobutyrate + Glycine <=> ADP + Orthophosphate + Ophthalmate (R10994, EC 6.3.2.3). Catalysed by glutathione synthase: gshB.
  H. pylori KDO2-lipid IVA <=> Stearoyl-KDO2-lipid IVA. Octadecanoyl-[acyl-carrier protein] + H. pylori KDO2-lipid IVA <=> Stearoyl-KDO2-lipid IVA + Acyl-carrier protein (R12193, EC 2.3.1.-). Catalysed by Kdo2-lipid IVA lauroyltransferase/acyltransferase: htrB, COSY_0535.
  Acyl-[acyl-carrier protein] <=> Acyl phosphate. Acyl-[acyl-carrier protein] + Orthophosphate <=> Acyl phosphate + Acyl-carrier protein (R12240, EC 2.3.1.274). Catalysed by phosphate acyltransferase: plsX (COSY_0447).
  Acyl-[acyl-carrier protein] + Malonyl-[acyl-carrier protein] <=> 3-Oxoacyl-[acyl-carrier protein] + CO2 + Acyl-carrier protein (R02768, EC 2.3.1.179, 2.3.1.41). Catalysed by 3-oxoacyl-[acyl-carrier-protein] synthase I: fabB; 3-oxoacyl-[acyl-carrier-protein] synthase II: fabF.

Other genes on the map:
  ccoN (COSY_0040): cbb3-type cytochrome c oxidase subunit I [K00404; EC 7.1.1.9]
  ccoO (COSY_0041): cbb3-type cytochrome c oxidase subunit II [K00405]
  ccoP (COSY_0043): cbb3-type cytochrome c oxidase subunit III [K00406]
  petA (COSY_0012): ubiquinol-cytochrome c reductase iron-sulfur subunit [K00411; EC 7.1.1.8]
  petB (COSY_0011): ubiquinol-cytochrome c reductase cytochrome b subunit [K00412]
  petC (COSY_0010): ubiquinol-cytochrome c reductase cytochrome c1 subunit [K00413]
  atpB (COSY_0951): F0F1-type ATP synthase A subunit [K02108]
  atpF (COSY_0949): F0F1-type ATP synthase B subunit [K02109]
  atpE (COSY_0950): F0F1-type ATP synthase C subunit [K02110]
  atpA (COSY_0947): F0F1-type ATP synthase alpha subunit [K02111; EC 7.1.2.2, 7.2.2.1]
  atpD (COSY_0945): F0F1-type ATP synthase beta subunit [K02112; EC 7.1.2.2, 7.2.2.1]
  atpH (COSY_0948): F0F1-type ATP synthase delta subunit [K02113]
  atpC (COSY_0944): F0F1-type ATP synthase epsilon subunit [K02114]
  atpG (COSY_0946): F0F1-type ATP synthase gamma subunit [K02115]
  COSY_0036: cytochrome c oxidase assembly protein [K02258]
  coxA (COSY_0035): cytochrome c oxidase subunit I [K02274; EC 7.1.1.9]
  coxB (COSY_0034): cytochrome c oxidase subunit II [K02275; EC 7.1.1.9]
  coxC (COSY_0037): cytochrome c oxidase subunit III [K02276; EC 7.1.1.9]
  mrdA (COSY_0723): penicillin-binding protein 2 [K05515; EC 3.4.16.4]
  COSY_0433: D-alanyl-D-alanine carboxypeptidase [K07258; EC 3.4.16.4]

Modules complete in this genome:
  Valine/isoleucine biosynthesis, pyruvate => valine / 2-oxobutanoate => isoleucine (M00019)
  Serine biosynthesis, glycerate-3P => serine (M00020)
  Shikimate pathway, phosphoenolpyruvate + erythrose-4P => chorismate (M00022)
  Tryptophan biosynthesis, chorismate => tryptophan (M00023)
  Histidine biosynthesis, PRPP => histidine (M00026)
  Ornithine biosynthesis, glutamate => ornithine (M00028)
  De novo purine biosynthesis, PRPP + glutamine => IMP (M00048)
  Adenine ribonucleotide biosynthesis, IMP => ADP,ATP (M00049)
  Guanine ribonucleotide biosynthesis, IMP => GDP,GTP (M00050)
  Pyrimidine ribonucleotide biosynthesis, UMP => UDP/UTP,CDP/CTP (M00052)
  Deoxyribonucleotide biosynthesis, ADP/GDP/CDP/UDP => dATP/dGTP/dCTP/dUTP (M00053)
  CMP-KDO biosynthesis, ribulose-5P => CMP-KDO (M00063)
  NADH:quinone oxidoreductase, prokaryotes (M00144)
  Citrate cycle, first carbon oxidation, oxaloacetate => 2-oxoglutarate (M00010)
  Glycolysis, core module involving three-carbon compounds (M00002)
  PRPP biosynthesis, ribose-5P => PRPP (M00005)
  NAD biosynthesis, aspartate => quinolinate => NAD (M00115)
  Glutathione biosynthesis, glutamate => glutathione (M00118)
  Proline biosynthesis, glutamate => proline (M00015)
  Lysine biosynthesis, succinyl-DAP pathway, aspartate => lysine (M00016)
  Coenzyme A biosynthesis, pantothenate => CoA (M00120)
  Heme biosynthesis, plants and bacteria, glutamate => heme (M00121)
  Biotin biosynthesis, pimeloyl-ACP/CoA => biotin (M00123)
  Cytochrome bc1 complex respiratory unit (M00151)
  Cytochrome c oxidase, prokaryotes (M00155)
  Sulfur oxidation, SOX system, thiosulfate => sulfate (M00595)
  Isoleucine biosynthesis, threonine => 2-oxobutanoate => isoleucine (M00570)
  Pimeloyl-ACP biosynthesis, BioC-BioH pathway, malonyl-ACP => pimeloyl-ACP (M00572)
  F-type ATPase, prokaryotes and chloroplasts (M00157)
  Leucine biosynthesis, 2-oxoisovalerate => 2-oxoisocaproate (M00432)
  Fatty acid biosynthesis, initiation (M00082)
  Fatty acid biosynthesis, elongation (M00083)
  Dissimilatory sulfate reduction, sulfate => H2S (M00596)
  Pyruvate oxidation, pyruvate => acetyl-CoA (M00307)
  Phosphatidylethanolamine (PE) biosynthesis, PA => PS => PE (M00093)
  Arginine biosynthesis, ornithine => arginine (M00844)
  Siroheme biosynthesis, glutamyl-tRNA => siroheme (M00846)
  Lipoic acid biosynthesis, plants and bacteria, octanoyl-ACP => dihydrolipoyl-E2/H (M00881)
  Molybdenum cofactor biosynthesis, GTP => molybdenum cofactor (M00880)
  UDP-GlcNAc biosynthesis, prokaryotes, Fru-6P => UDP-GlcNAc (M00909)
  UDP-MurNAc biosynthesis, Fru-6P => UDP-MurNAc (M00995)
  PreQ1 biosynthesis, GTP => 7-Aminomethyl-7-deazaguanine (M00988)
